2751_or_mb1_mdr_rdr_dp_mb2_lib_bz_fix (JorgeAEP/JorgeEspejel_MasterThesis): Cell Wall/Membrane/Envelope Metabolism
Organism: an organism or community that the file does not name
3 reactions and 1 gene.
The model file names no subsystems; reactions are grouped by the subsystem or pathway that their identifiers have in BiGG, VMH, KEGG or MetaCyc, so a group may be only a fragment of its pathway.

- CTP + Glycerol 3-phosphate + H+ → CDPglycerol + Diphosphate in the cytosol. Glycerol-3-phosphate cytidylyltransferase, no gene assigned.
- ATP + 1,2-diacyl-sn-glycerol 3-phosphate (MRSA) → ADP + H+ + Phosphatidic acid in the cytosol. Diacylglycerol kinase, encoded by MPMADM_00197.
- H2O + Phosphatidic acid → 1,2-diacyl-sn-glycerol 3-phosphate (MRSA) + Phosphate in the cytosol. Phosphatidate phosphatase, no gene assigned.